1496.5998.PATRIC.KEGGprot.bhi (csbl/cdifficile_diet_interactions): Biotin metabolism
Organism: an organism or community that the file does not name
3 reactions and 4 genes.
The model file names no subsystems; reactions are grouped by the subsystem or pathway that their identifiers have in BiGG, VMH, KEGG or MetaCyc, so a group may be only a fragment of its pathway.
Identifiers like hwc:Hqrw_3305 are KEGG genes, often of other species, which seem to stand in for this genome's matching genes.

reaction | equation | compartment | EC | gene rule | PMID
rxn00792_c: Biotin:CoA ligase (AMP-forming) | BIOT + ATP -> Biotinyl-5-AMP + PPi | cytosol | 6.2.1.11, 6.3.4.10, 6.3.4.11 | hwc:Hqrw_3305 or wci:WS105_0555 or cdf:CD630_35580 | -
rxn06864_c: Biotinyl-5'-AMP:apo-[carboxylase] ligase (AMP-forming) | Apo-[carboxylase] + Biotinyl-5-AMP <-> Holo-[carboxylase] + AMP + 2 H+ | cytosol | 6.3.4.10, 6.3.4.11, 6.3.4.15 | hwc:Hqrw_3305 or wci:WS105_0555 or cdf:CD630_35580 | -
rxn27785_c: 7,8-Diaminononanoate:carbon-dioxide cyclo-ligase | 7-8-Diaminononanoate + ATP + CO2 -> Dethiobiotin + ADP + Phosphate + 3 H+ | cytosol | 6.3.3.3 | sgl:SG1466 | -

Genes: hwc:Hqrw_3305, wci:WS105_0555, cdf:CD630_35580, sgl:SG1466